SRR22360832_bin.28 (ParkinsonLab/Chicken_microbiome): PEPTIDOGLYCANSYN-PWY2
Organism: an organism or community that the file does not name
9 reactions and 7 genes.

1. Phosphoenolpyruvate:UDP-N-acetyl-D-glucosamine 1-carboxyvinyl-transferase (rxn00461_c0), EC 2.5.1.7
   UDP-N-acetylglucosamine + Phosphoenolpyruvate → Phosphate + UDP-N-acetylglucosamine enolpyruvate  (cytosol)
   Genes: k141_18459_6517_7767

2. D-AlanineD-Alanine ligase (ADP-forming) (rxn00851_c0), EC 6.3.2.4
   ATP + 2 D-Alanine → H+ + ADP + Phosphate + Ala-Ala  (cytosol)
   Genes: k141_184701_1206_148

3. UDP-N-acetylmuramate:L-alanine ligase (ADP-forming) (rxn02286_c0), EC 6.3.2.8
   ATP + L-Alanine + UDP-MurNAc → H+ + ADP + Phosphate + UDP-N-acetylmuramoyl-L-alanine  (cytosol)
   Genes: k141_94166_68078_66735

4. UDP-N-acetylmuramoyl-L-alanine:D-glutamate ligase(ADP-forming) (rxn02008_c0), EC 6.3.2.9
   ATP + D-Glutamate + UDP-N-acetylmuramoyl-L-alanine → H+ + ADP + Phosphate + UDP-N-acetylmuramoyl-L-alanyl-D-glutamate  (cytosol)
   Genes: k141_18459_4045_5322

5. UDP-N-acetylmuramoyl-L-alanyl-D-glutamate:(L)-meso-2,6-diaminoheptanedioate gamma-ligase (ADP-forming) (rxn02011_c0), EC 6.3.2.13
   ATP + meso-2,6-Diaminopimelate + UDP-N-acetylmuramoyl-L-alanyl-D-glutamate → H+ + ADP + Phosphate + UDP-N-acetylmuramoyl-L-alanyl-D-gamma-glutamyl-meso-2-6-diaminopimelate  (cytosol)
   Genes: k141_18459_1663_3027

6. UDPMurAc(oyl-L-Ala-D-gamma-Glu-L-Lys-D-Ala-D-Ala):undecaprenyl-phosphate phospho-N-acetylmuramoyl-pentapeptide-transferase (rxn03903_c0), EC 2.7.8.13
   Undecaprenylphosphate + UDPMurAc(oyl-L-Ala-D-gamma-Glu-L-Lys-D-Ala-D-Ala) ⇌ UMP + MurAc(oyl-L-Ala-D-gamma-Glu-L-Lys-D-Ala-D-Ala)-diphospho- undecaprenol  (cytosol)
   Genes: k141_18459_3114_4004

7. UDP-N-acetylmuramoyl-L-alanyl-gamma-D-glutamyl-meso-2,6-diaminopimeloyl-D-alanyl-D-alanine:undecaprenyl-phosphate phospho-N-acetylmuramoyl-pentapeptide-transferase (rxn03904_c0), EC 2.7.8.13
   Undecaprenylphosphate + UDP-N-acetylmuramoyl-L-alanyl-D-glutamyl-6-carboxy-L-lysyl-D-alanyl- D-alanine ⇌ UMP + Undecaprenyl-diphospho-N-acetylmuramoyl-L-alanyl-D-glutamyl-meso-2-6-diaminopimeloyl-D-alanyl-D-alanine  (cytosol)
   Genes: k141_18459_3114_4004

8. UDP-N-acetyl-D-glucosamine:undecaprenyl-diphospho-N-acetylmuramoyl-L-alanyl-gamma-D-glutamyl-meso-2,6-diaminopimeloyl-D-alanyl-D-alanine 4-beta-N-acetylglucosaminlytransferase (rxn03408_c0), EC 2.4.1.227
   UDP-N-acetylglucosamine + Undecaprenyl-diphospho-N-acetylmuramoyl-L-alanyl-D-glutamyl-meso-2-6-diaminopimeloyl-D-alanyl-D-alanine ⇌ UDP + Undecaprenyl-diphospho-N-acetylmuramoyl--N-acetylglucosamine-L-ala-D-glu-meso-2-6-diaminopimeloyl-D-ala-D-ala  (cytosol)
   Genes: k141_254093_841_2

9. UDP-N-acetyl-D-glucosamine:N-acetyl-alpha-D-muramyl(oyl-L-Ala-gamma-D-Glu-L-Lys-D-Ala-D-Ala)-diphosphoundecaprenol 4-beta-N-acetylglucosaminlytransferase (rxn03933_c0), EC 2.4.1.227
   UDP-N-acetylglucosamine + MurAc(oyl-L-Ala-D-gamma-Glu-L-Lys-D-Ala-D-Ala)-diphospho- undecaprenol ⇌ UDP + Undecaprenyl-diphospho-N-acetylmuramoyl-(N-acetylglucosamine)-L-alanyl-gamma-D-glutamyl-L-lysyl-D-alanyl-D-alanine  (cytosol)
   Genes: k141_254093_841_2

Genes: k141_18459_6517_7767, k141_184701_1206_148, k141_18459_4045_5322, k141_18459_1663_3027, k141_94166_68078_66735, k141_254093_841_2, k141_18459_3114_4004